SRR9206111.asm1 (Gibbons-Lab/2021_microbiome_course_data): Sterol Biosynthesis
Organism: an organism or community that the file does not name
4 reactions and 1 gene.
The model file names no subsystems; reactions are grouped by the subsystem or pathway that their identifiers have in BiGG, VMH, KEGG or MetaCyc, so a group may be only a fragment of its pathway.

reaction | equation | compartment | EC | gene rule | PMID
Hydroxymethylglutaryl CoA reductase | CoA + R Mevalonate + 2 NADP+ <-> 2 H+ + Hydroxymethylglutaryl CoA + 2 NADPH | cytosol | 1.1.1.34 | - | -
Mevalonate kinase  atp | ATP + R Mevalonate -> R 5 Phosphomevalonate + ADP + H+ | cytosol | 2.7.1.36 | k141_1172_352 | -
Phosphomevalonate kinase | R 5 Phosphomevalonate + ATP -> R 5 Diphosphomevalonate + ADP | cytosol | 2.7.4.2 | - | -
Diphosphomevalonate decarboxylase | R 5 Diphosphomevalonate + ATP -> ADP + CO2 + Isopentenyl diphosphate + Phosphate | cytosol | 4.1.1.33 | - | -